Pathway: Lysine degradation - Micromonospora sp. SH-82
KEGG pathway micn00310
Organism: Micromonospora sp. SH-82 (Prokaryotes > Bacteria > Actinomycetota > Micromonospora)
The steps and any description are KEGG's general ones. This genome's genes are matched to them by orthology.
Only part of this genome's gene assignments is listed here.
Class: Metabolism > Amino acid metabolism

## Reactions
  (S)-2-Hydroxyglutarate => 2-Oxoglutarate. (S)-2-Hydroxyglutarate + Quinone <=> 2-Oxoglutarate + Hydroquinone (R12217, EC 1.1.5.13). Catalysed by (S)-2-hydroxyglutarate dehydrogenase: lhgO (WHN02_12745).
  Enzyme N6-(dihydrolipoyl)lysine => Enzyme N6-(lipoyl)lysine. Enzyme N6-(dihydrolipoyl)lysine + NAD+ <=> Enzyme N6-(lipoyl)lysine + NADH + H+ (R07618, EC 1.8.1.4). Catalysed by dihydrolipoyl dehydrogenase: lpdA (WHN02_24875).
